KBase model GCF_001559115.1: Fatty acid biosynthesis
Organism: Staphylococcus simulans
29 reactions and 14 genes.
The model file names no subsystems; reactions are grouped by the subsystem or pathway that their identifiers have in BiGG, VMH, KEGG or MetaCyc, so a group may be only a fragment of its pathway.

1. biotin-carboxyl-carrier-protein:carbon-dioxide ligase (ADP-forming) (rxn06672_c0), EC 6.3.4.14
   ATP + H2CO3 + Holo-[carboxylase] ⇌ ADP + Phosphate + H+ + Carboxybiotin-carboxyl-carrier protein  (cytosol)
   Genes: AL483_RS04175 and AL483_RS04480 and AL483_RS12215 and AL483_RS04180

2. Dodecanoyl-[acyl-carrier protein]:malonyl-CoA C-acyltransferase(decarboxylating, oxoacyl- and enoyl-reducing) (rxn05324_c0), EC 1.3.1.9, 2.3.1.86
   NADH + 2 H+ + (2E)-Dodecenoyl-[acp] → NAD + Dodecanoyl-ACP  (cytosol)
   Genes: AL483_RS06920

3. dodecanoyl-[acyl-carrier-protein]:malonyl-[acyl-carrier-protein] C-acyltransferase (decarboxylating) (rxn05345_c0), EC 2.3.1.179, 2.3.1.180, 2.3.1.41
   Dodecanoyl-ACP + Malonyl-acyl-carrierprotein- → CO2 + 3-oxotetradecanoyl-acp + ACP  (cytosol)
   Genes: AL483_RS07050 and AL483_RS07055

4. (3R)-3-Hydroxytetradecanoyl-[acyl-carrier-protein]:NADP+ oxidoreductase (rxn05342_c0), EC 1.1.1.100, 2.3.1.85, 2.3.1.86
   NADP + HMA ⇌ NADPH + 3-oxotetradecanoyl-acp  (cytosol)
   Genes: AL483_RS10045 and AL483_RS05645 and AL483_RS11025 and AL483_RS11910

5. [Acyl-carrier-protein] acetyltransferase (rxn05458_c0)
   CoA + H+ + hexadecanoyl-acp ⇌ Palmitoyl-CoA + ACP  (cytosol)
   Genes: AL483_RS05650

6. Malonyl-CoA:[acyl-carrier-protein] S-malonyltransferase (rxn05465_c0), EC 2.3.1.39, 2.3.1.85, 2.3.1.86
   H+ + Malonyl-CoA + ACP ⇌ CoA + Malonyl-acyl-carrierprotein-  (cytosol)
   Genes: AL483_RS05650

7. butyryl-[acyl-carrier protein]:malonyl-[acyl-carrier-protein] C-acyltransferase (decarboxylating) (rxn05346_c0), EC 2.3.1.179, 2.3.1.180, 2.3.1.41
   Butyryl-ACP + Malonyl-acyl-carrierprotein- → CO2 + 3-Oxohexanoyl-[acp] + ACP  (cytosol)
   Genes: AL483_RS07050 and AL483_RS07055

8. (3R)-3-Hydroxyhexanoyl-[acyl-carrier-protein]:NADP+ oxidoreductase (rxn05337_c0), EC 1.1.1.100, 2.3.1.85, 2.3.1.86
   NADP + D-3-Hydroxyhexanoyl-[acp] ⇌ NADPH + 3-Oxohexanoyl-[acp]  (cytosol)
   Genes: AL483_RS10045 and AL483_RS11910 and AL483_RS11025 and AL483_RS05645

9. acetyl-CoA:[acyl-carrier-protein] S-acetyltransferase (rxn05349_c0), EC 2.3.1.179, 2.3.1.180, 2.3.1.38
   Acetyl-CoA + ACP ⇌ CoA + Acetyl-ACP  (cytosol)
   Genes: AL483_RS07050 and AL483_RS07055

10. Acyl-[acyl-carrier-protein]:malonyl-[acyl-carrier-protein] C-acyltransferase (decarboxylating) (rxn05347_c0), EC 2.3.1.179, 2.3.1.180, 2.3.1.41
   Malonyl-acyl-carrierprotein- + Acetyl-ACP → CO2 + Acetoacetyl-ACP + ACP  (cytosol)
   Genes: AL483_RS07050 and AL483_RS07055

11. (3R)-3-Hydroxybutanoyl-[acyl-carrier protein]:NADP+ oxidoreductase (rxn05339_c0), EC 1.1.1.100, 2.3.1.85, 2.3.1.86
   NADP + (R)-3-Hydroxybutanoyl-[acyl-carrier protein] ⇌ NADPH + Acetoacetyl-ACP  (cytosol)
   Genes: AL483_RS10045 and AL483_RS11910 and AL483_RS11025 and AL483_RS05645

12. hexanoyl-[acyl-carrier protein]:malonyl-[acyl-carrier-protein] C-acyltransferase (decarboxylating) (rxn05350_c0), EC 2.3.1.179, 2.3.1.180, 2.3.1.41
   H+ + Hexanoyl-ACP + Malonyl-acyl-carrierprotein- → CO2 + 3-oxooctanoyl-acp + ACP  (cytosol)
   Genes: AL483_RS07050 and AL483_RS07055

13. (3R)-3-Hydroxyoctanoyl-[acyl-carrier-protein]:NADP+ oxidoreductase (rxn05341_c0), EC 1.1.1.100, 2.3.1.85, 2.3.1.86
   NADP + (R)-3-Hydroxyoctanoyl-[acyl-carrier protein] ⇌ NADPH + H+ + 3-oxooctanoyl-acp  (cytosol)
   Genes: AL483_RS10045 and AL483_RS11910 and AL483_RS11025 and AL483_RS05645

14. Decanoyl-[acyl-carrier protein]:malonyl-[acyl-carrier-protein] C-acyltransferase (decarboxylating) (rxn05348_c0), EC 2.3.1.179, 2.3.1.180, 2.3.1.41
   Decanoyl-ACP + Malonyl-acyl-carrierprotein- → CO2 + 3-oxododecanoyl-acp + ACP  (cytosol)
   Genes: AL483_RS07050 and AL483_RS07055

15. (3R)-3-Hydroxydodecanoyl-[acyl-carrier-protein]:NADP+ oxidoreductase (rxn05340_c0), EC 1.1.1.100, 2.3.1.85, 2.3.1.86
   NADP + D-3-Hydroxydodecanoyl-[acp] ⇌ NADPH + 3-oxododecanoyl-acp  (cytosol)
   Genes: AL483_RS10045 and AL483_RS11025 and AL483_RS05645 and AL483_RS11910

16. Tetradecanoyl-[acyl-carrier protein]:malonyl-[acyl-carrier-protein] C-acyltransferase (decarboxylating) (rxn05344_c0), EC 2.3.1.179, 2.3.1.180, 2.3.1.41
   Myristoyl-ACP + Malonyl-acyl-carrierprotein- → CO2 + 3-oxohexadecanoyl-acp + ACP  (cytosol)
   Genes: AL483_RS07050 and AL483_RS07055

17. (3R)-3-Hydroxypalmitoyl-[acyl-carrier-protein]:NADP+ oxidoreductase (rxn05336_c0), EC 1.1.1.100, 2.3.1.85, 2.3.1.86
   NADP + R-3-hydroxypalmitoyl-acyl-carrierprotein- ⇌ NADPH + 3-oxohexadecanoyl-acp  (cytosol)
   Genes: AL483_RS10045 and AL483_RS11910 and AL483_RS11025 and AL483_RS05645

18. Octanoyl-[acyl-carrier protein]:malonyl-[acyl-carrier-protein] C-acyltransferase (decarboxylating) (rxn05343_c0), EC 2.3.1.179, 2.3.1.180, 2.3.1.41
   Octanoyl-ACP + Malonyl-acyl-carrierprotein- → CO2 + 3-oxodecanoyl-acp + ACP  (cytosol)
   Genes: AL483_RS07050 and AL483_RS07055

19. (3R)-3-Hydroxydecanoyl-[acyl-carrier-protein]:NADP+ oxidoreductase (rxn05338_c0), EC 1.1.1.100, 2.3.1.85, 2.3.1.86
   NADP + (R)-3-Hydroxydecanoyl-[acyl-carrier protein] ⇌ NADPH + H+ + 3-oxodecanoyl-acp  (cytosol)
   Genes: AL483_RS10045 and AL483_RS11910 and AL483_RS11025 and AL483_RS05645

20. Decanoyl-[acyl-carrier protein]:malonyl-CoA C-acyltransferase(decarboxylating, oxoacyl- and enoyl-reducing) (rxn05327_c0), EC 1.3.1.9, 2.3.1.86
   NADH + 2 H+ + (2E)-Decenoyl-[acp] → NAD + Decanoyl-ACP  (cytosol)
   Genes: AL483_RS06920

21. Butyryl-[acyl-carrier protein]:malonyl-CoA C-acyltransferase(decarboxylating, oxoacyl- and enoyl-reducing) (rxn05322_c0), EC 1.3.1.9, 2.3.1.86
   NADH + 2 H+ + But-2-enoyl-[acyl-carrier protein] → NAD + Butyryl-ACP  (cytosol)
   Genes: AL483_RS06920

22. rxn07579 (rxn07579_c0), EC 1.3.1.-, 1.3.1.9
   NADH + H+ + (2E)-Octadecenoyl-[acp] ⇌ NAD + Stearoyl-[acyl-carrier protein]  (cytosol)
   Genes: AL483_RS06920

23. fatty-acid--CoA ligase (hexadecenoate), peroxisomal (rxn09450_c0)
   ATP + CoA + hexadecenoate → PPi + AMP + Hexadecenoyl-CoA  (cytosol)
   Genes: AL483_RS11930

24. Octanoyl-[acyl-carrier protein]:malonyl-CoA C-acyltransferase(decarboxylating, oxoacyl- and enoyl-reducing) (rxn05325_c0), EC 1.3.1.9, 2.3.1.86
   NADH + H+ + (2E)-Octenoyl-[acp] → NAD + Octanoyl-ACP  (cytosol)
   Genes: AL483_RS06920

25. Palmitate:CoA ligase (AMP-forming) (rxn00947_c0), EC 6.2.1.3
   ATP + CoA + Palmitate → PPi + AMP + H+ + Palmitoyl-CoA  (cytosol)
   Genes: AL483_RS11930

26. Acetyl-CoA:carbon-dioxide ligase (ADP-forming) (rxn00533_c0), EC 6.4.1.2
   ATP + Acetyl-CoA + H2CO3 ⇌ ADP + Phosphate + H+ + Malonyl-CoA  (cytosol)
   Genes: AL483_RS12220

27. Hexadecanoyl-[acyl-carrier protein]:malonyl-CoA C-acyltransferase(decarboxylating, oxoacyl- and enoyl-reducing) (rxn05328_c0), EC 1.3.1.9, 2.3.1.86
   NADH + H+ + (2E)-Hexadecenoyl-[acp] → NAD + hexadecanoyl-acp  (cytosol)
   Genes: AL483_RS06920

28. Tetradecanoyl-[acyl-carrier protein]:malonyl-CoA C-acyltransferase(decarboxylating, oxoacyl- and enoyl-reducing) (rxn05323_c0), EC 1.3.1.9, 2.3.1.86
   NADH + 2 H+ + (2E)-Tetradecenoyl-[acp] → NAD + Myristoyl-ACP  (cytosol)
   Genes: AL483_RS06920

29. Hexanoyl-[acyl-carrier protein]:malonyl-CoA C-acyltransferase(decarboxylating, oxoacyl- and enoyl-reducing) (rxn05326_c0), EC 1.3.1.9, 2.3.1.86
   NADH + H+ + (2E)-Hexenoyl-[acp] → NAD + Hexanoyl-ACP  (cytosol)
   Genes: AL483_RS06920

Genes: AL483_RS07050, AL483_RS07055, AL483_RS04175, AL483_RS04480, AL483_RS12215, AL483_RS04180, AL483_RS06920, AL483_RS05650, AL483_RS10045, AL483_RS11910, AL483_RS11025, AL483_RS05645, AL483_RS11930, AL483_RS12220